# Degradation of aromatic compounds - Simiaoa sunii
KEGG pathway ssun01220
Organism: Simiaoa sunii (Prokaryotes > Bacteria > Clostridia > Simiaoa)
Derived from the reference map by orthology, which does not show that the pathway is active here.
Class: Pathway map

Reactions
epsilon-Caprolactone => 6-Hydroxyhexanoic acid. epsilon-Caprolactone + H2O <=> 6-Hydroxyhexanoic acid (R03751, EC 3.1.1.83). Catalysed by epsilon-lactone hydrolase: H9Q77_05840.
(4R,7R)-4-Isopropenyl-7-methyl-2-oxo-oxepanone => (3R)-6-Hydroxy-3-isopropenyl-heptanoate. (4R,7R)-4-Isopropenyl-7-methyl-2-oxo-oxepanone + H2O <=> (3R)-6-Hydroxy-3-isopropenyl-heptanoate (R06390, EC 3.1.1.83). Catalysed by epsilon-lactone hydrolase: H9Q77_05840.
